Cysteine and methionine metabolism in Gardnerella vaginalis JCP8070
Subsystem of 1261065.4 (emmamglass/bacterialvaginosis_interactions), a genome-scale metabolic model of Gardnerella vaginalis JCP8070. It holds 15 reactions and 17 genes.
The model file names no subsystems; reactions are grouped by the subsystem or pathway that their identifiers have in BiGG, VMH, KEGG or MetaCyc, so a group may be only a fragment of its pathway.
The model names genes by KEGG entries, such as gvg:HMPREF0421_21032. These are probably homologs, not this organism's own genes.

- L-Serine + Acetyl-CoA ⇌ O-Acetyl-L-serine + CoA in the cytosol. Serine Acetyltransferase (EC 2.3.1.30), encoded by gvg:HMPREF0421_21032 or mpl:Mpal_1220.
- H2S + O-Acetyl-L-serine → Acetate + L-Cysteine in the cytosol. Cysteine Synthase (EC 2.5.1.47, 2.5.1.65), encoded by pfla:Pflav_073950 or gvg:HMPREF0421_21031.
- L-Glutamate + Mercaptopyruvate ⇌ 2-Oxoglutarate + L-Cysteine in the cytosol. CGT (EC 2.6.1.1, 2.6.1.3), encoded by gvg:HMPREF0421_20325.
- L-Cysteate + 2-Oxoglutarate ⇌ 3-Sulfopyruvate + L-Glutamate in the cytosol. L-Cysteate:2-oxoglutarate aminotransferase (EC 2.6.1.1), encoded by gvg:HMPREF0421_20325.
- 3-Sulfinoalanine + 2-Oxoglutarate ⇌ 3-Sulfinopyruvate + L-Glutamate in the cytosol. 3-Sulfino-L-Alanine:2-Oxoglutarate Aminotransferase (EC 2.6.1.1), encoded by gvg:HMPREF0421_20325.
- 3-Mercaptolactate + NAD ⇌ Mercaptopyruvate + NADH + H+ in the cytosol. 3-Mercaptolactate:NAD+ oxidoreductase (EC 1.1.1.27), encoded by gva:HMPREF0424_0663 or gvg:HMPREF0421_20527.
- L-Serine ⇌ Dehydroalanine + H2O in the cytosol. L-Serine hydro-lyase (deaminating) (EC 4.3.1.17), encoded by gvg:HMPREF0421_20456.
- 5-Methylthioadenosine + H2O ⇌ 5-Methylthio-D-ribose + Adenine in the cytosol. 5'-methylthioadenosine nucleosidase (EC 3.2.2.16, 3.2.2.9), encoded by gvg:HMPREF0421_20379 or gvh:HMPREF9231_1204.
- H2O + S-Adenosyl-homocysteine ⇌ S-Ribosylhomocysteine + Adenine in the cytosol. S-Adenosyl-L-homocysteine homocysteinylribohydrolase (EC 3.2.2.9), encoded by gvg:HMPREF0421_20379 or gvh:HMPREF9231_1204.
- S-Ribosylhomocysteine → N-(3-Oxododecanoyl)homoserine lactone + Homocysteine in the cytosol. S-(5-deoxy-D-ribos-5-yl)-L-homocysteine homocysteine-lyase[(4S)-4,5-dihydroxypentan-2,3-dione-forming] (EC 4.4.1.21), encoded by gvg:HMPREF0421_20913.
- Homocysteine + 5-Methyltetrahydrofolate ⇌ L-Methionine + Tetrahydrofolate in the cytosol. 5-Methyltetrahydrofolate:L-homocysteine S-methyltransferase (EC 2.1.1.13), encoded by daa:AKL17_2636.
- H2O + ATP + L-Methionine → Phosphate + PPi + S-Adenosyl-L-methionine + H+ in the cytosol. Methionine Adenosyltransferase (EC 2.5.1.6), encoded by gvh:HMPREF9231_0802.
- S-Adenosyl-L-methionine + DNA cytosine ⇌ S-Adenosyl-homocysteine + DNA 5-methylcytosine + H+ in the cytosol. DNA (cytosine-5-)-methyltransferase (EC 2.1.1.37), encoded by echg:FY206_05140 or plh:VT85_23895.
- H2O + S-Adenosyl-homocysteine ⇌ Homocysteine + Adenosine in the cytosol. ADENOSYLHOMOCYSTEINASE-RXN (EC 3.3.1.1), encoded by gvh:HMPREF9231_1173.
- Homocysteine + 5-Methyltetrahydropteroyltri-L-glutamate → L-Methionine + Tetrahydropteroyltri-L-glutamate in the cytosol. 5-Methyltetrahydropteroyltriglutamate---Homocysteine S-Methyltransferase (EC 2.1.1.14), encoded by gvh:HMPREF9231_0819.